Glycerophospholipid metabolism in Salmonella enterica subsp enterica serovar Choleraesuis str (part 1 of 2)
Subsystem of AGORA2 Salmonella enterica subsp enterica serovar Choleraesuis str, a genome-scale metabolic model of Salmonella enterica subsp enterica serovar Choleraesuis str, version 2.01. It holds 204 reactions and 66 genes.

1. 1-Alkyl-2-acylglycerol: choline phosphotransferase (AAGPT)
   1-alkyl 2-acylglycerol + CDPcholine <-> 1-alkyl 2-acylglycerol 3-phosphocholine + CMP + H2O + H+  (cytosol)
   Genes: WP_000052221.1

2. Acetyl-CoA:1-alkyl-sn-glycero-3-phosphate 2-O-acetyltransferase (AGPAT)
   1-alkyl-sn-glycerol 3-phosphate(1-) + Acetyl-CoA + H+ <-> 2-Acetyl-1-alkyl-sn-glycero-3-phosphate + CoA  (cytosol)
   Genes: WP_023237043.1 or SEEC0708_RS12660

3. 14-methyl-hexa-decanoyl-ACP[acyl-carrier-protein] transferase (AIHPDCOATA), EC 2.3.1.180
   14-methyl-hexa-decanoyl-ACP + CoA <-> acyl carrier protein + fa12coa,Anteiso-C17:0 CoA Anteisoheptadecanoyl-CoA  (cytosol)
   Genes: SEEC0708_RS13250

4. 2-methylbutanoyl-CoA[acyl-carrier-protein] transferase (2MBCOATA), EC 2.3.1.180
   2-methylbutanoyl-CoA(4-) + acyl carrier protein <-> 2-methylbutanoyl-ACP,2-methylbutyryl-ACP + CoA  (cytosol)
   Genes: SEEC0708_RS13250

5. 12-methyl-tetra-decanoyl-ACP[acyl-carrier-protein] transferase (AIPDCOATA), EC 2.3.1.180
   12-methyl-tetra-decanoyl-ACP + CoA <-> acyl carrier protein + fa4coa,Anteiso-C15:0 CoA Anteisopentadecanoyl-CoA  (cytosol)
   Genes: SEEC0708_RS13250

6. 2-methylpropionyl-CoA[acyl-carrier-protein] transferase (IBCOATA), EC 2.3.1.180
   acyl carrier protein + isobutyryl-CoA(4-) <-> 2-methylpropionyl-ACP,isobutyryl-ACP + CoA  (cytosol)
   Genes: SEEC0708_RS13250

7. 14-methyl-pentadecanoyl-ACP[acyl-carrier-protein] transferase (IHDCOATA), EC 2.3.1.180
   14-methyl-pentadecanoyl-ACP + CoA <-> acyl carrier protein + fa6coa,Iso-C16:0 CoA Isohexadecanoyl-CoA  (cytosol)
   Genes: SEEC0708_RS13250

8. 15-methyl-hexa-decanoyl-ACP[acyl-carrier-protein] transferase (IHPDCOATA), EC 2.3.1.180
   15-methyl-hexa-decanoyl-ACP + CoA <-> acyl carrier protein + fa11coa, Iso-C17:0 CoA Isoheptadecanoyl-CoA  (cytosol)
   Genes: SEEC0708_RS13250

9. 13-methyl-tetra-decanoyl-ACP[acyl-carrier-protein] transferase (IPDCOATA), EC 2.3.1.180
   13-methyl-tetra-decanoyl-ACP + CoA <-> acyl carrier protein + fa3coa,Iso-C15:0 CoA Isopentadecanoyl-CoA  (cytosol)
   Genes: SEEC0708_RS13250

10. 12-methyl-tridecanoyl-ACP[acyl-carrier-protein] transferase (ITDCOATA), EC 2.3.1.180
   12-methyl-tridecanoyl-ACP + CoA <-> acyl carrier protein + fa1coa,Iso-C14:0 CoA Isotetradecanoyl-CoA  (cytosol)
   Genes: SEEC0708_RS13250

11. 3-methylbutanoyl-CoA[acyl-carrier-protein] transferase (IVCOATA), EC 2.3.1.180
   acyl carrier protein + Isovaleryl-CoA <-> 3-methylbutanoyl-ACP,isovaleryl-ACP + CoA  (cytosol)
   Genes: SEEC0708_RS13250

12. hexadecanoyl-ACP[acyl-carrier-protein] transferase (PMTCOATA), EC 2.3.1.180
   CoA + Palmitoyl-ACP (n-C16:0ACP) <-> acyl carrier protein + Palmitoyl-CoA (n-C16:0CoA)  (cytosol)
   Genes: SEEC0708_RS13250

13. stearyl-ACP[acyl-carrier-protein] transferase (STCOATA), EC 2.3.1.180
   CoA + Octadecanoyl-ACP (n-C18:0ACP) <-> acyl carrier protein + Stearoyl-CoA (n-C18:0CoA)  (cytosol)
   Genes: SEEC0708_RS13250

14. tetradecanoyl-ACP[acyl-carrier-protein] transferase (TDCOATA), EC 2.3.1.180
   CoA + Myristoyl-ACP (n-C14:0ACP) <-> acyl carrier protein + Tetradecanoyl-CoA (n-C14:0CoA)  (cytosol)
   Genes: SEEC0708_RS13250

15. myristoyl-1-acylglycerol-3-phosphate O-acyltransferase (ACOAAGPAT140), EC 2.3.1.51
   1-tetradecanoyl-sn-glycerol 3-phosphate + Tetradecanoyl-CoA (n-C14:0CoA) -> CoA + 1,2-ditetradecanoyl-sn-glycerol 3-phosphate  (cytosol)
   Genes: SEEC0708_RS03365

16. CDP-diacylglycerol synthetase (n-C14:0) (DASYN140), EC 2.7.7.41
   CTP + H+ + 1,2-ditetradecanoyl-sn-glycerol 3-phosphate -> CDP-1,2-ditetradecanoylglycerol + Diphosphate  (cytosol)
   Genes: SEEC0708_RS18305 or WP_000922422.1

17. CDP-Diacylglycerol pyrophostatase (n-C14:0) (CDAPPA140), EC 3.6.1.26
   CDP-1,2-ditetradecanoylglycerol + H2O -> CMP + 2 H+ + 1,2-ditetradecanoyl-sn-glycerol 3-phosphate  (cytosol)
   Genes: SEEC0708_RS22110 or WP_000750755.1

18. Phosphatidylglycerol synthase (n-C14:0) (PGSA140), EC 2.7.8.5
   CDP-1,2-ditetradecanoylglycerol + Glycerol 3-phosphate -> CMP + H+ + Phosphatidylglycerophosphate (ditetradecanoyl, n-C14:0)  (cytosol)
   Genes: WP_001160192.1 or SEEC0708_RS09435

19. phosphatidylglycerol phosphate phosphatase (n-C14:0) (PGPP140), EC 3.1.3.27
   H2O + Phosphatidylglycerophosphate (ditetradecanoyl, n-C14:0) -> Phosphatidylglycerol (ditetradecanoyl, n-C14:0) + phosphate  (cytosol)
   Genes: (SEEC0708_RS17225 or WP_000154063.1) or (SEEC0708_RS10620 or WP_000948651.1)

20. myristoyl-cardiolipin synthase (CLPNS140), EC 2.7.8.-
   2 Phosphatidylglycerol (ditetradecanoyl, n-C14:0) <-> cardiolipin (tetratetradecanoyl, n-C14:0) + Glycerol  (cytosol)
   Genes: SEEC0708_RS15065 or SEEC0708_RS10475

21. palmitoyl-cardiolipin synthase (CLPNS160), EC 2.7.8.-
   2 Phosphatidylglycerol (dihexadecanoyl, n-C16:0) <-> cardiolipin (tetrahexadecanoyl, n-C16:0) + Glycerol  (cytosol)
   Genes: SEEC0708_RS15065 or SEEC0708_RS10475

22. stearoyl-cardiolipin synthase (CLPNS180), EC 2.7.8.-
   2 Phosphatidylglycerol (dioctadecanoyl, n-C18:0) <-> cardiolipin (tetraoctadecanoyl, n-C18:0) + Glycerol  (cytosol)
   Genes: SEEC0708_RS15065 or SEEC0708_RS10475

23. anteisopentadecanoyl-cardiolipin synthase (CLPNSAI15), EC 2.7.8.-
   2 Phosphatidylglycerol (12-methyl-tetradecanoyl, anteiso-C15) <-> cardiolipin (12-methyl-tetradecanoyl, anteiso-C15) + Glycerol  (cytosol)
   Genes: SEEC0708_RS10475 or SEEC0708_RS15065

24. anteisoheptadecanoyl-cardiolipin synthase (CLPNSAI17), EC 2.7.8.-
   2 Phosphatidylglycerol (14-methyl-hexadecanoyl, anteiso-C17) <-> cardiolipin (14-methyl-hexadecanoyl, anteiso-C17) + Glycerol  (cytosol)
   Genes: SEEC0708_RS15065 or SEEC0708_RS10475

25. isotetradecanoyl-cardiolipin synthase (CLPNSI14), EC 2.7.8.-
   2 Phosphatidylglycerol (12-methyltridecanoyl, iso-C14) <-> cardiolipin (12-methyl-tridecanoyl, iso-C14) + Glycerol  (cytosol)
   Genes: SEEC0708_RS10475 or SEEC0708_RS15065

26. isopentadecanoyl-cardiolipin synthase (CLPNSI15), EC 2.7.8.-
   2 Phosphatidylglycerol (13-methyltetradecanoyl, iso-C15) <-> cardiolipin (13-methyl-tetradecanoyl, iso-C15) + Glycerol  (cytosol)
   Genes: SEEC0708_RS10475 or SEEC0708_RS15065

27. isohexadecanoyl-cardiolipin synthase (CLPNSI16), EC 2.7.8.-
   2 Phosphatidylglycerol (14-methylpentadecanoyl, iso-C16) <-> cardiolipin (14-methyl-pentadecanoyl, iso-C16) + Glycerol  (cytosol)
   Genes: SEEC0708_RS10475 or SEEC0708_RS15065

28. isoheptadecanoyl-cardiolipin synthase (CLPNSI17), EC 2.7.8.-
   2 Phosphatidylglycerol (15-methyl-hexadecanoyl, iso-C17) <-> cardiolipin (15-methyl-hexadecanoyl, iso-C17) + Glycerol  (cytosol)
   Genes: SEEC0708_RS10475 or SEEC0708_RS15065

29. Glycerol dehydrogenase (GLYCDx), EC 1.1.1.6
   Glycerol + NAD+ -> glycerone + H+ + NADH  (cytosol)
   Genes: (SEEC0708_RS01615 or WP_000258847.1 or SEEC0708_RS21890 or SEEC0708_RS16295 or WP_000374031.1) or (WP_000258847.1 or SEEC0708_RS16295 or SEEC0708_RS21890 or SEEC0708_RS01615 or WP_000374031.1)

30. Glycerol Kinase (GLYK), EC 2.7.1.30
   ATP + Glycerol -> ADP + Glycerol 3-phosphate + H+  (cytosol)
   Genes: SEEC0708_RS22005 or WP_000136809.1

31. glycerol-3-phosphate acyltransferase (C12:0) (G3PAT120), EC 2.3.1.15
   Dodecanoyl-ACP (n-C12:0ACP) + Glycerol 3-phosphate -> 1-acyl-sn-glycerol 3-phosphate(2-) + acyl carrier protein  (cytosol)
   Genes: (SEEC0708_RS21265 or WP_001272784.1) or (SEEC0708_RS03195 and SEEC0708_RS13260)

32. 1-tetradecanoyl-sn-glycerol 3-phosphate O-acyltransferase (n-C12:0) (AGPAT120), EC 2.3.1.51
   1-acyl-sn-glycerol 3-phosphate(2-) + Dodecanoyl-ACP (n-C12:0ACP) -> acyl carrier protein + 1,2-didodecanoyl-sn-glycerol 3-phosphate  (cytosol)
   Genes: SEEC0708_RS03365

33. CDP-diacylglycerol synthetase (n-C12:0) (DASYN120), EC 2.7.7.41
   CTP + H+ + 1,2-didodecanoyl-sn-glycerol 3-phosphate -> CDP-1,2-didodecanoylglycerol + Diphosphate  (cytosol)
   Genes: WP_000922422.1 or SEEC0708_RS18305

34. CDP-Diacylglycerol pyrophostatase (n-C12:0) (CDAPPA120), EC 3.6.1.26
   CDP-1,2-didodecanoylglycerol + H2O -> CMP + 2 H+ + 1,2-didodecanoyl-sn-glycerol 3-phosphate  (cytosol)
   Genes: SEEC0708_RS22110 or WP_000750755.1

35. Phosphatidylglycerol synthase (n-C12:0) (PGSA120), EC 2.7.8.5
   CDP-1,2-didodecanoylglycerol + Glycerol 3-phosphate -> CMP + H+ + Phosphatidylglycerophosphate (didodecanoyl, n-C12:0)  (cytosol)
   Genes: SEEC0708_RS09435 or WP_001160192.1

36. phosphatidylglycerol phosphate phosphatase (n-C14:0) (PGPP120), EC 3.1.3.27
   H2O + Phosphatidylglycerophosphate (didodecanoyl, n-C12:0) -> Phosphatidylglycerol (didodecanoyl, n-C12:0) + phosphate  (cytosol)
   Genes: (WP_000154063.1 or SEEC0708_RS17225) or (SEEC0708_RS10620 or WP_000948651.1)

37. Phosphatidylserine syntase (n-C12:0) (PSSA120), EC 2.7.8.8
   CDP-1,2-didodecanoylglycerol + L-serine -> CMP + H+ + phosphatidylserine (didodecanoyl, n-C12:0)  (cytosol)
   Genes: SEEC0708_RS05930

38. Phosphatidylserine decarboxylase (n-C12:0) (PSD120), EC 4.1.1.65
   H+ + phosphatidylserine (didodecanoyl, n-C12:0) -> CO2 + phosphatidylethanolamine (didodecanoyl, n-C12:0)  (cytosol)
   Genes: SEEC0708_RS20690

39. Lysophospholipase L1 (2-acylglycerophosphotidate, n-C12:0) (LPLIPAL1A120), EC 3.1.1.5
   1-acyl-sn-glycerol 3-phosphate(2-) + H2O -> laurate + Glycerol 3-phosphate + H+  (cytosol)
   Genes: SEEC0708_RS22840 or WP_000487685.1

40. glycerol-3-phosphate acyltransferase (C14:0) (G3PAT140), EC 2.3.1.15
   Glycerol 3-phosphate + Myristoyl-ACP (n-C14:0ACP) -> 1-tetradecanoyl-sn-glycerol 3-phosphate + acyl carrier protein  (cytosol)
   Genes: (WP_001272784.1 or SEEC0708_RS21265) or (SEEC0708_RS03195 and SEEC0708_RS13260)

41. 1-tetradecanoyl-sn-glycerol 3-phosphate O-acyltransferase (n-C14:0) (AGPAT140), EC 2.3.1.51
   1-tetradecanoyl-sn-glycerol 3-phosphate + Myristoyl-ACP (n-C14:0ACP) -> acyl carrier protein + 1,2-ditetradecanoyl-sn-glycerol 3-phosphate  (cytosol)
   Genes: SEEC0708_RS03365

42. Lysophospholipase L1 (2-acylglycerophosphotidate, n-C14:0) (LPLIPAL1A140), EC 3.1.1.5
   1-tetradecanoyl-sn-glycerol 3-phosphate + H2O -> Glycerol 3-phosphate + H+ + tetradecanoate (n-C14:0)  (cytosol)
   Genes: SEEC0708_RS22840 or WP_000487685.1

43. glycerol-3-phosphate acyltransferase (C14:1) (G3PAT141), EC 2.3.1.15
   Glycerol 3-phosphate + cis-tetradec-7-enoyl-[acyl-carrier protein] (n-C14:1) -> 1-tetradec-7-enoyl-sn-glycerol 3-phosphate + acyl carrier protein  (cytosol)
   Genes: (SEEC0708_RS21265 or WP_001272784.1) or (SEEC0708_RS13260 and SEEC0708_RS03195)

44. 1-tetradec-7-enoyl-sn-glycerol 3-phosphate O-acyltransferase (n-C14:1) (AGPAT141), EC 2.3.1.51
   1-tetradec-7-enoyl-sn-glycerol 3-phosphate + cis-tetradec-7-enoyl-[acyl-carrier protein] (n-C14:1) -> acyl carrier protein + 1,2-ditetradec-7-enoyl-sn-glycerol 3-phosphate  (cytosol)
   Genes: SEEC0708_RS03365

45. CDP-diacylglycerol synthetase (n-C14:1) (DASYN141), EC 2.7.7.41
   CTP + H+ + 1,2-ditetradec-7-enoyl-sn-glycerol 3-phosphate -> CDP-1,2-ditetradec-7-enoylglycerol + Diphosphate  (cytosol)
   Genes: SEEC0708_RS18305 or WP_000922422.1

46. CDP-Diacylglycerol pyrophostatase (n-C14:1) (CDAPPA141), EC 3.6.1.26
   CDP-1,2-ditetradec-7-enoylglycerol + H2O -> CMP + 2 H+ + 1,2-ditetradec-7-enoyl-sn-glycerol 3-phosphate  (cytosol)
   Genes: WP_000750755.1 or SEEC0708_RS22110

47. Phosphatidylglycerol synthase (n-C14:1) (PGSA141), EC 2.7.8.5
   CDP-1,2-ditetradec-7-enoylglycerol + Glycerol 3-phosphate -> CMP + H+ + Phosphatidylglycerophosphate (ditetradec-7-enoyl, n-C14:1)  (cytosol)
   Genes: SEEC0708_RS09435 or WP_001160192.1

48. phosphatidylglycerol phosphate phosphatase (n-C14:1) (PGPP141), EC 3.1.3.27
   H2O + Phosphatidylglycerophosphate (ditetradec-7-enoyl, n-C14:1) -> Phosphatidylglycerol (ditetradec-7-enoyl, n-C14:1) + phosphate  (cytosol)
   Genes: (SEEC0708_RS17225 or WP_000154063.1) or (WP_000948651.1 or SEEC0708_RS10620)

49. Phosphatidylserine syntase (n-C14:1) (PSSA141), EC 2.7.8.8
   CDP-1,2-ditetradec-7-enoylglycerol + L-serine -> CMP + H+ + phosphatidylserine (ditetradec-7-enoyl, n-C14:1)  (cytosol)
   Genes: SEEC0708_RS05930

50. Phosphatidylserine decarboxylase (n-C14:1) (PSD141), EC 4.1.1.65
   H+ + phosphatidylserine (ditetradec-7-enoyl, n-C14:1) -> CO2 + phosphatidylethanolamine (ditetradec-7-enoyl, n-C14:1)  (cytosol)
   Genes: SEEC0708_RS20690

51. Lysophospholipase L1 (2-acylglycerophosphotidate, n-C14:1) (LPLIPAL1A141), EC 3.1.1.5
   1-tetradec-7-enoyl-sn-glycerol 3-phosphate + H2O -> Glycerol 3-phosphate + H+ + tetradecenoate (n-C14:1)  (cytosol)
   Genes: SEEC0708_RS22840 or WP_000487685.1

52. glycerol-3-phosphate acyltransferase (C16:0) (G3PAT160), EC 2.3.1.15
   Glycerol 3-phosphate + Palmitoyl-ACP (n-C16:0ACP) -> 1-hexadecanoyl-sn-glycerol 3-phosphate + acyl carrier protein  (cytosol)
   Genes: (WP_001272784.1 or SEEC0708_RS21265) or (SEEC0708_RS13260 and SEEC0708_RS03195)

53. palmitoyl-1-acylglycerol-3-phosphate O-acyltransferase (ACOAAGPAT160), EC 2.3.1.51
   1-hexadecanoyl-sn-glycerol 3-phosphate + Palmitoyl-CoA (n-C16:0CoA) -> CoA + 1,2-dihexadecanoyl-sn-glycerol 3-phosphate  (cytosol)
   Genes: SEEC0708_RS03365

54. CDP-diacylglycerol synthetase (n-C16:0) (DASYN160), EC 2.7.7.41
   CTP + H+ + 1,2-dihexadecanoyl-sn-glycerol 3-phosphate -> CDP-1,2-dihexadecanoylglycerol + Diphosphate  (cytosol)
   Genes: SEEC0708_RS18305 or WP_000922422.1

55. CDP-Diacylglycerol pyrophostatase (n-C16:0) (CDAPPA160), EC 3.6.1.26
   CDP-1,2-dihexadecanoylglycerol + H2O -> CMP + 2 H+ + 1,2-dihexadecanoyl-sn-glycerol 3-phosphate  (cytosol)
   Genes: WP_000750755.1 or SEEC0708_RS22110

56. Phosphatidylglycerol synthase (n-C16:0) (PGSA160), EC 2.7.8.5
   CDP-1,2-dihexadecanoylglycerol + Glycerol 3-phosphate -> CMP + H+ + Phosphatidylglycerophosphate (dihexadecanoyl, n-C16:0)  (cytosol)
   Genes: SEEC0708_RS09435 or WP_001160192.1

57. phosphatidylglycerol phosphate phosphatase (n-C16:0) (PGPP160), EC 3.1.3.27
   H2O + Phosphatidylglycerophosphate (dihexadecanoyl, n-C16:0) -> Phosphatidylglycerol (dihexadecanoyl, n-C16:0) + phosphate  (cytosol)
   Genes: (SEEC0708_RS17225 or WP_000154063.1) or (SEEC0708_RS10620 or WP_000948651.1)

58. Phosphatidylserine syntase (n-C16:0) (PSSA160), EC 2.7.8.8
   CDP-1,2-dihexadecanoylglycerol + L-serine -> CMP + H+ + phosphatidylserine (dihexadecanoyl, n-C16:0)  (cytosol)
   Genes: SEEC0708_RS05930

59. Phosphatidylserine decarboxylase (n-C16:0) (PSD160), EC 4.1.1.65
   H+ + phosphatidylserine (dihexadecanoyl, n-C16:0) -> CO2 + phosphatidylethanolamine (dihexadecanoyl, n-C16:0)  (cytosol)
   Genes: SEEC0708_RS20690

60. 1-hexadecanoyl-sn-glycerol 3-phosphate O-acyltransferase (n-C16:0) (AGPAT160), EC 2.3.1.51
   1-hexadecanoyl-sn-glycerol 3-phosphate + Palmitoyl-ACP (n-C16:0ACP) -> acyl carrier protein + 1,2-dihexadecanoyl-sn-glycerol 3-phosphate  (cytosol)
   Genes: SEEC0708_RS03365

61. Lysophospholipase L1 (2-acylglycerophosphotidate, n-C16:0) (LPLIPAL1A160), EC 3.1.1.5
   1-hexadecanoyl-sn-glycerol 3-phosphate + H2O -> Glycerol 3-phosphate + H+ + Hexadecanoate (n-C16:0)  (cytosol)
   Genes: WP_000487685.1 or SEEC0708_RS22840

62. glycerol-3-phosphate acyltransferase (C16:1) (G3PAT161), EC 2.3.1.15
   Glycerol 3-phosphate + cis-hexadec-9-enoyl-[acyl-carrier protein] (n-C16:1) -> 1-hexadec-9-enoyl-sn-glycerol 3-phosphate + acyl carrier protein  (cytosol)
   Genes: (WP_001272784.1 or SEEC0708_RS21265) or (SEEC0708_RS13260 and SEEC0708_RS03195)

63. 1-hexadec-7-enoyl-sn-glycerol 3-phosphate O-acyltransferase (n-C16:1) (AGPAT161), EC 2.3.1.51
   1-hexadec-9-enoyl-sn-glycerol 3-phosphate + cis-hexadec-9-enoyl-[acyl-carrier protein] (n-C16:1) -> acyl carrier protein + 1,2-dihexadec-9-enoyl-sn-glycerol 3-phosphate  (cytosol)
   Genes: SEEC0708_RS03365

64. CDP-diacylglycerol synthetase (n-C16:1) (DASYN161), EC 2.7.7.41
   CTP + H+ + 1,2-dihexadec-9-enoyl-sn-glycerol 3-phosphate -> CDP-1,2-dihexadec-9-enoylglycerol + Diphosphate  (cytosol)
   Genes: SEEC0708_RS18305 or WP_000922422.1

65. CDP-Diacylglycerol pyrophostatase (n-C16:1) (CDAPPA161), EC 3.6.1.26
   CDP-1,2-dihexadec-9-enoylglycerol + H2O -> CMP + 2 H+ + 1,2-dihexadec-9-enoyl-sn-glycerol 3-phosphate  (cytosol)
   Genes: SEEC0708_RS22110 or WP_000750755.1

66. Phosphatidylglycerol synthase (n-C16:1) (PGSA161), EC 2.7.8.5
   CDP-1,2-dihexadec-9-enoylglycerol + Glycerol 3-phosphate -> CMP + H+ + Phosphatidylglycerophosphate (dihexadec-9-enoyl, n-C16:1)  (cytosol)
   Genes: SEEC0708_RS09435 or WP_001160192.1

67. phosphatidylglycerol phosphate phosphatase (n-C16:1) (PGPP161), EC 3.1.3.27
   H2O + Phosphatidylglycerophosphate (dihexadec-9-enoyl, n-C16:1) -> Phosphatidylglycerol (dihexadec-9-enoyl, n-C16:1) + phosphate  (cytosol)
   Genes: (SEEC0708_RS17225 or WP_000154063.1) or (SEEC0708_RS10620 or WP_000948651.1)

68. Phosphatidylserine syntase (n-C16:1) (PSSA161), EC 2.7.8.8
   CDP-1,2-dihexadec-9-enoylglycerol + L-serine -> CMP + H+ + phosphatidylserine (dihexadec-9-enoyl, n-C16:1)  (cytosol)
   Genes: SEEC0708_RS05930

69. Phosphatidylserine decarboxylase (n-C16:1) (PSD161), EC 4.1.1.65
   H+ + phosphatidylserine (dihexadec-9-enoyl, n-C16:1) -> CO2 + phosphatidylethanolamine (dihexadec-9enoyl, n-C16:1)  (cytosol)
   Genes: SEEC0708_RS20690

70. Lysophospholipase L1 (2-acylglycerophosphotidate, n-C16:1) (LPLIPAL1A161), EC 3.1.1.5
   1-hexadec-9-enoyl-sn-glycerol 3-phosphate + H2O -> Glycerol 3-phosphate + H+ + Hexadecenoate (n-C16:1)  (cytosol)
   Genes: WP_000487685.1 or SEEC0708_RS22840

71. glycerol-3-phosphate acyltransferase (C18:0) (G3PAT180), EC 2.3.1.15
   Glycerol 3-phosphate + Octadecanoyl-ACP (n-C18:0ACP) -> 1-octadecanoyl-sn-glycerol 3-phosphate + acyl carrier protein  (cytosol)
   Genes: (SEEC0708_RS21265 or WP_001272784.1) or (SEEC0708_RS13260 and SEEC0708_RS03195)

72. stearoyl-1-acylglycerol-3-phosphate O-acyltransferase (ACOAAGPAT180), EC 2.3.1.51
   1-octadecanoyl-sn-glycerol 3-phosphate + Stearoyl-CoA (n-C18:0CoA) -> CoA + 1,2-dioctadecanoyl-sn-glycerol 3-phosphate  (cytosol)
   Genes: SEEC0708_RS03365

73. CDP-diacylglycerol synthetase (n-C18:0) (DASYN180), EC 2.7.7.41
   CTP + H+ + 1,2-dioctadecanoyl-sn-glycerol 3-phosphate -> CDP-1,2-dioctadecanoylglycerol + Diphosphate  (cytosol)
   Genes: SEEC0708_RS18305 or WP_000922422.1

74. CDP-Diacylglycerol pyrophostatase (n-C18:0) (CDAPPA180), EC 3.6.1.26
   CDP-1,2-dioctadecanoylglycerol + H2O -> CMP + 2 H+ + 1,2-dioctadecanoyl-sn-glycerol 3-phosphate  (cytosol)
   Genes: WP_000750755.1 or SEEC0708_RS22110

75. Phosphatidylglycerol synthase (n-C18:0) (PGSA180), EC 2.7.8.5
   CDP-1,2-dioctadecanoylglycerol + Glycerol 3-phosphate -> CMP + H+ + Phosphatidylglycerophosphate (dioctadecanoyl, n-C18:0)  (cytosol)
   Genes: SEEC0708_RS09435 or WP_001160192.1

76. phosphatidylglycerol phosphate phosphatase (n-C18:0) (PGPP180), EC 3.1.3.27
   H2O + Phosphatidylglycerophosphate (dioctadecanoyl, n-C18:0) -> Phosphatidylglycerol (dioctadecanoyl, n-C18:0) + phosphate  (cytosol)
   Genes: (WP_000154063.1 or SEEC0708_RS17225) or (WP_000948651.1 or SEEC0708_RS10620)

77. Phosphatidylserine syntase (n-C18:0) (PSSA180), EC 2.7.8.8
   CDP-1,2-dioctadecanoylglycerol + L-serine -> CMP + H+ + phosphatidylserine (dioctadecanoyl, n-C18:0)  (cytosol)
   Genes: SEEC0708_RS05930

78. Phosphatidylserine decarboxylase (n-C18:0) (PSD180), EC 4.1.1.65
   H+ + phosphatidylserine (dioctadecanoyl, n-C18:0) -> CO2 + phosphatidylethanolamine (dioctadecanoyl, n-C18:0)  (cytosol)
   Genes: SEEC0708_RS20690

79. 1-octadecanoyl-sn-glycerol 3-phosphate O-acyltransferase (n-C18:0) (AGPAT180), EC 2.3.1.51
   1-octadecanoyl-sn-glycerol 3-phosphate + Octadecanoyl-ACP (n-C18:0ACP) -> acyl carrier protein + 1,2-dioctadecanoyl-sn-glycerol 3-phosphate  (cytosol)
   Genes: SEEC0708_RS03365

80. Lysophospholipase L1 (2-acylglycerophosphotidate, n-C18:0) (LPLIPAL1A180), EC 3.1.1.5
   1-octadecanoyl-sn-glycerol 3-phosphate + H2O -> Glycerol 3-phosphate + H+ + octadecanoate (n-C18:0)  (cytosol)
   Genes: SEEC0708_RS22840 or WP_000487685.1

81. glycerol-3-phosphate acyltransferase (C18:1) (G3PAT181), EC 2.3.1.15
   Glycerol 3-phosphate + cis-octadec-11-enoyl-[acyl-carrier protein] (n-C18:1) -> 1-octadec-11-enoyl-sn-glycerol 3-phosphate + acyl carrier protein  (cytosol)
   Genes: (WP_001272784.1 or SEEC0708_RS21265) or (SEEC0708_RS03195 and SEEC0708_RS13260)

82. 1-octadec-7-enoyl-sn-glycerol 3-phosphate O-acyltransferase (n-C18:1) (AGPAT181), EC 2.3.1.51
   1-octadec-11-enoyl-sn-glycerol 3-phosphate + cis-octadec-11-enoyl-[acyl-carrier protein] (n-C18:1) -> acyl carrier protein + 1,2-dioctadec-11-enoyl-sn-glycerol 3-phosphate  (cytosol)
   Genes: SEEC0708_RS03365

83. CDP-diacylglycerol synthetase (n-C18:1) (DASYN181), EC 2.7.7.41
   CTP + H+ + 1,2-dioctadec-11-enoyl-sn-glycerol 3-phosphate -> CDP-1,2-dioctadec-11-enoylglycerol + Diphosphate  (cytosol)
   Genes: WP_000922422.1 or SEEC0708_RS18305

84. CDP-Diacylglycerol pyrophostatase (n-C18:1) (CDAPPA181), EC 3.6.1.26
   CDP-1,2-dioctadec-11-enoylglycerol + H2O -> CMP + 2 H+ + 1,2-dioctadec-11-enoyl-sn-glycerol 3-phosphate  (cytosol)
   Genes: WP_000750755.1 or SEEC0708_RS22110

85. Phosphatidylglycerol synthase (n-C18:1) (PGSA181), EC 2.7.8.5
   CDP-1,2-dioctadec-11-enoylglycerol + Glycerol 3-phosphate -> CMP + H+ + Phosphatidylglycerophosphate (dioctadec-11-enoyl, n-C18:1)  (cytosol)
   Genes: WP_001160192.1 or SEEC0708_RS09435

86. phosphatidylglycerol phosphate phosphatase (n-C18:1) (PGPP181), EC 3.1.3.27
   H2O + Phosphatidylglycerophosphate (dioctadec-11-enoyl, n-C18:1) -> Phosphatidylglycerol (dioctadec-11-enoyl, n-C18:1) + phosphate  (cytosol)
   Genes: (WP_000154063.1 or SEEC0708_RS17225) or (WP_000948651.1 or SEEC0708_RS10620)

87. Phosphatidylserine syntase (n-C18:1) (PSSA181), EC 2.7.8.8
   CDP-1,2-dioctadec-11-enoylglycerol + L-serine -> CMP + H+ + phosphatidylserine (dioctadec-11-enoyl, n-C18:1)  (cytosol)
   Genes: SEEC0708_RS05930

88. Phosphatidylserine decarboxylase (n-C18:1) (PSD181), EC 4.1.1.65
   H+ + phosphatidylserine (dioctadec-11-enoyl, n-C18:1) -> CO2 + phosphatidylethanolamine (dioctadec-11-enoyl, n-C18:1)  (cytosol)
   Genes: SEEC0708_RS20690

89. Lysophospholipase L1 (2-acylglycerophosphotidate, n-C18:1) (LPLIPAL1A181), EC 3.1.1.5
   1-octadec-11-enoyl-sn-glycerol 3-phosphate + H2O -> Glycerol 3-phosphate + H+ + octadecenoate (n-C18:1)  (cytosol)
   Genes: WP_000487685.1 or SEEC0708_RS22840

90. anteisopentadecanoyl-glycerol-3-phosphate O-acyltransferase (G3PATAI15), EC 2.3.1.15
   fa4coa,Anteiso-C15:0 CoA Anteisopentadecanoyl-CoA + Glycerol 3-phosphate + H+ -> 1-anteisopentadecanoyl-sn-glycerol 3-phosphate (12-methyl-tetradecanoyl, anteiso-C15) + CoA  (cytosol)
   Genes: (SEEC0708_RS21265 or WP_001272784.1) or (SEEC0708_RS03195 and SEEC0708_RS13260)

91. anteisopentadecanoyl-1-acylglycerol-3-phosphate O-acyltransferase (ACOAAGPATAI15), EC 2.3.1.51
   1-anteisopentadecanoyl-sn-glycerol 3-phosphate (12-methyl-tetradecanoyl, anteiso-C15) + fa4coa,Anteiso-C15:0 CoA Anteisopentadecanoyl-CoA -> CoA + H+ + 1,2-dianteisopentadecanoyl-sn-glycerol 3-phosphate (12-methyl-tetradecanoyl, anteiso-C15)  (cytosol)
   Genes: SEEC0708_RS03365

92. anteisopentadecanoyl-phosphatidate cytidylyltransferase (DASYNAI15), EC 2.7.7.41
   CTP + H+ + 1,2-dianteisopentadecanoyl-sn-glycerol 3-phosphate (12-methyl-tetradecanoyl, anteiso-C15) -> CDP-1,2-dianteisopentadecanoylglycerol (12-methyl-tetradecanoyl, anteiso-C15) + Diphosphate  (cytosol)
   Genes: SEEC0708_RS18305 or WP_000922422.1

93. anteisopentadecanoyl-CDPdiacylglycerolsn-glycerol-3-phosphate 3-phosphatidyltransferase (PGSAAI15), EC 2.7.8.5
   CDP-1,2-dianteisopentadecanoylglycerol (12-methyl-tetradecanoyl, anteiso-C15) + Glycerol 3-phosphate -> CMP + H+ + Phosphatidylglycerophosphate (12-methyl-tetradecanoyl, anteiso-C15)  (cytosol)
   Genes: WP_001160192.1 or SEEC0708_RS09435

94. anteisopentadecanoyl-Phosphatidylglycerophosphate phosphohydrolase (PGPPAI15), EC 3.1.3.27
   H2O + Phosphatidylglycerophosphate (12-methyl-tetradecanoyl, anteiso-C15) -> Phosphatidylglycerol (12-methyl-tetradecanoyl, anteiso-C15) + phosphate  (cytosol)
   Genes: (WP_000154063.1 or SEEC0708_RS17225) or (WP_000948651.1 or SEEC0708_RS10620)

95. anteisopentadecanoyl-CDPdiacylglycerol-serine O-phosphatidyltransferase (PSSAAI15), EC 2.7.8.8
   CDP-1,2-dianteisopentadecanoylglycerol (12-methyl-tetradecanoyl, anteiso-C15) + L-serine -> CMP + H+ + Phosphatidylserine (12-methyl-tetradecanoyl, anteiso-C15)  (cytosol)
   Genes: SEEC0708_RS05930

96. anteisopentadecanoyl-phosphatidylserine decarboxylase (PSDAI15), EC 4.1.1.65
   H+ + Phosphatidylserine (12-methyl-tetradecanoyl, anteiso-C15) -> CO2 + Phosphatidylethanolamine (12-methyl-tetradecanoyl, anteiso-C15)  (cytosol)
   Genes: SEEC0708_RS20690

97. anteisoheptadecanoyl-glycerol-3-phosphate O-acyltransferase (G3PATAI17), EC 2.3.1.15
   fa12coa,Anteiso-C17:0 CoA Anteisoheptadecanoyl-CoA + Glycerol 3-phosphate -> 1-anteisoheptadecanoyl-sn-glycerol 3-phosphate (14-methyl-hexadecanoyl, anteiso-C17) + CoA  (cytosol)
   Genes: (SEEC0708_RS21265 or WP_001272784.1) or (SEEC0708_RS13260 and SEEC0708_RS03195)

98. anteisoheptadecanoyl-1-acylglycerol-3-phosphate O-acyltransferase (ACOAAGPATAI17), EC 2.3.1.51
   1-anteisoheptadecanoyl-sn-glycerol 3-phosphate (14-methyl-hexadecanoyl, anteiso-C17) + fa12coa,Anteiso-C17:0 CoA Anteisoheptadecanoyl-CoA -> CoA + 1,2-dianteisoheptadecanoyl-sn-glycerol 3-phosphate (14-methyl-hexadecanoyl, anteiso-C17)  (cytosol)
   Genes: SEEC0708_RS03365

99. anteisoheptadecanoyl-phosphatidate cytidylyltransferase (DASYNAI17), EC 2.7.7.41
   CTP + H+ + 1,2-dianteisoheptadecanoyl-sn-glycerol 3-phosphate (14-methyl-hexadecanoyl, anteiso-C17) -> CDP-1,2-dianteisoheptadecanoylglycerol (14-methyl-hexadecanoyl, anteiso-C17) + Diphosphate  (cytosol)
   Genes: SEEC0708_RS18305 or WP_000922422.1

100. anteisoheptadecanoyl-CDPdiacylglycerolsn-glycerol-3-phosphate 3-phosphatidyltransferase (PGSAAI17), EC 2.7.8.5
   CDP-1,2-dianteisoheptadecanoylglycerol (14-methyl-hexadecanoyl, anteiso-C17) + Glycerol 3-phosphate -> CMP + H+ + Phosphatidylglycerophosphate (14-methyl-hexadecanoyl, anteiso-C17)  (cytosol)
   Genes: SEEC0708_RS09435 or WP_001160192.1

101. anteisoheptadecanoyl-Phosphatidylglycerophosphate phosphohydrolase (PGPPAI17), EC 3.1.3.27
   H2O + Phosphatidylglycerophosphate (14-methyl-hexadecanoyl, anteiso-C17) -> Phosphatidylglycerol (14-methyl-hexadecanoyl, anteiso-C17) + phosphate  (cytosol)
   Genes: (WP_000154063.1 or SEEC0708_RS17225) or (WP_000948651.1 or SEEC0708_RS10620)

102. anteisoheptadecanoyl-CDPdiacylglycerol-serine O-phosphatidyltransferase (PSSAAI17), EC 2.7.8.8
   CDP-1,2-dianteisoheptadecanoylglycerol (14-methyl-hexadecanoyl, anteiso-C17) + L-serine -> CMP + H+ + Phosphatidylserine (14-methyl-hexadecanoyl, anteiso-C17)  (cytosol)
   Genes: SEEC0708_RS05930

103. anteisoheptadecanoyl-phosphatidylserine decarboxylase (PSDAI17), EC 4.1.1.65
   H+ + Phosphatidylserine (14-methyl-hexadecanoyl, anteiso-C17) -> CO2 + Phosphatidylethanolamine (14-methyl-hexadecanoyl, anteiso-C17)  (cytosol)
   Genes: SEEC0708_RS20690